Cyanoamino acid metabolism - Brucella abortus bv. 9 C68
KEGG pathway babu00460
Organism: Brucella abortus bv. 9 C68 (Prokaryotes > Bacteria > Alphaproteobacteria > Brucella)
Genes are placed on KEGG's reference pathway by orthology. The organism may not use every step.
Class: Metabolism > Metabolism of other amino acids

## Reactions
  L-Asparagine => L-Aspartate. L-Asparagine + H2O <=> L-Aspartate + Ammonia (R00485, EC 3.5.1.1). Catalysed by L-asparaginase: DK53_1882, DK53_1884.
  Glycine <=> L-Serine. 5,10-Methylenetetrahydrofolate + Glycine + H2O <=> Tetrahydrofolate + L-Serine (R00945, EC 2.1.2.1). Catalysed by glycine hydroxymethyltransferase: DK53_766.
